One subsystem of Model Exported from COBRA Toolbox (emilpaulitz/PCM), a genome-scale metabolic model of an organism or community that the file does not name: 4 reactions and 6 genes.

1. RuBisCO, EC 4.1.1.39
   O2, oxygen + Ribulose 1,5-bisphosphate + 3 rubisco carboxylation/oxygenation constraint -> 2 H+, proton + 3-Phosphoglycerate + 2-Phosphoglycolate  (chloroplast)
   Genes: (ATBla_1_1G59590 and AtCg00490) or (ATBla_1_5G37930 and AtCg00490) or (ATBla_1_5G37940 and AtCg00490)

2. 2-phosphoglycolate phosphohydrolase, EC 3.1.3.18
   H2O, water + 2-Phosphoglycolate -> Orthophosphate + Glycolate  (chloroplast)
   Genes: ATBla_1_5G36580

3. D-glycerate:NAD+ 2-oxidoreductase, EC 1.1.1.26, 1.1.1.29, 1.1.1.81
   Nicotinamide adenine dinucleotide - reduced + Hydroxypyruvate -> Nicotinamide adenine dinucleotide + Glycerate  (chloroplast)
   Note: Imported from aragem model, gpr from Uniprot

4. GCEA kinase, EC 2.7.1.31
   Adenosine 5-triphosphate + Glycerate -> Adenosine 5-diphosphate + H+, proton + 3-Phosphoglycerate  (chloroplast)
   Genes: ATBla_1_1G72200

Subsystem: MetaCyc:photorespiration I